One subsystem of Proteus mirabilis ATCC 35198 (AlGepe/BioDataAnalysis), a genome-scale metabolic model of Proteus penneri ATCC 35198: 6 reactions and 14 genes.

reaction | equation | compartment | EC | gene rule | PMID
8-amino-7-oxononanoate synthase | H+ + L-alanine + Pimeloyl-CoA <=> CoA + CO2 + 8-Amino-7-oxononanoate | cytosol | 2.3.1.47 | g.1703.peg.3308 | -
adenosylmethionine-8-amino-7-oxononanoate transaminase | S-Adenosyl-L-methionine + 8-Amino-7-oxononanoate <=> S-Adenosyl-4-methylthio-2-oxobutanoate + 7,8-Diaminononanoate | cytosol | 2.6.1.62 | g.1703.peg.3807 or g.1703.peg.3658 | -
dethiobiotin synthase | CO2 + ATP + 7,8-Diaminononanoate => 3 H+ + phosphate + ADP + Dethiobiotin | cytosol | 6.3.3.3 | g.1703.peg.3810 or g.1703.peg.3656 | -
Biotin synthase | S-Adenosyl-L-methionine + Dethiobiotin + Sulfur => H+ + Biotin + 5-Deoxyadenosine + L-methionine | cytosol | 2.8.1.6 | g.1703.peg.3856 or g.1703.peg.3901 | -
biotinidase (biotin) | H2O + Biocytin => L-lysinium(1+) + Biotin | cytosol | 3.5.1.12 | g.1703.peg.1123 or g.1703.peg.873 or g.1703.peg.532 | -
biotin-carboxyl-carrier-protein:carbon-dioxide ligase (ADP-forming) | ATP + Holocarboxylase (biotin covalent bound to Lys residue of apoC) + Bicarbonate => H+ + phosphate + Carboxybiotin-carboxyl-carrier protein + ADP | cytosol | - | g.1703.peg.1551 and unknown gene and g.1703.peg.1175 and (g.1703.peg.1117 or g.1703.peg.1236) | -

Subsystem: Biotin metabolism